Lactobacillus parabuchneri strain FAM21809 (Tjmoutinho/Lactobacillus): Histidine metabolism
Organism: Lentilactobacillus parabuchneri
13 reactions and 11 genes.
The model file names no subsystems; reactions are grouped by the subsystem or pathway that their identifiers have in BiGG, VMH, KEGG or MetaCyc, so a group may be only a fragment of its pathway.

- 2-Oxoglutarate + L-histidinol-phosphate <=> L-Glutamate + imidazole acetol-phosphate in the cytosol. 5-Amino-2-oxopentanoate:2-oxoglutarate aminotransferase (EC 2.6.1.9), encoded by 152331_._26_._peg_._243.
- L-Glutamate + Formamide => H2O + N-Formimino-L-glutamate in the cytosol. N-Formimino-L-glutamate formiminohydrolase (EC 3.5.3.8), encoded by 152331_._26_._peg_._574.
- L-Glutamate + 5-Formiminotetrahydrofolate <=> Tetrahydrofolate + N-Formimino-L-glutamate in the cytosol. 5-Formiminotetrahydrofolate:L-glutamate N-formiminotransferase (EC 2.1.2.5), encoded by 152331_._26_._peg_._2259.
- H2O + L-histidinol-phosphate => Phosphate + L-Histidinol in the cytosol. L-Histidinol-phosphate phosphohydrolase (EC 3.1.3.15), encoded by 152331_._26_._peg_._252.
- NAD + L-Histidinol <=> NADH + H+ + L-Histidinal in the cytosol. L-Histidinol:NAD+ oxidoreductase (EC 1.1.1.23), encoded by 152331_._26_._peg_._316 or 152331_._26_._peg_._316.
- H2O + NAD + L-Histidinal => NADH + 2 H+ + L-Histidine in the cytosol. L-Histidinal:NAD+ oxidoreductase (EC 1.1.1.23), encoded by 152331_._26_._peg_._316 or 152331_._26_._peg_._316.
- H2O + Anserine <=> beta-Alanine + 1-Methylhistidine in the cytosol. beta-Alanyl-N(pai)-methyl-L-histidine hydrolase (EC 3.4.13.20, 3.4.13.5), encoded by 152331_._26_._peg_._2452.
- H2O + N-Formyl-L-aspartate <=> L-Aspartate + Formate in the cytosol. N-Formyl-L-aspartate amidohydrolase (EC 3.5.1.15, 3.5.1.8), encoded by 152331_._26_._peg_._2039.
- H2O + Phosphoribosyl-ATP => PPi + 2 H+ + Phosphoribosyl-AMP in the cytosol. Phosphoribosyl-ATP pyrophosphohydrolase (EC 3.6.1.31), encoded by 152331_._26_._peg_._244.
- H2O + Phosphoribosyl-AMP <=> phosphoribosylformiminoaicar-phosphate in the cytosol. 1-(5-phospho-D-ribosyl)-AMP 1,6-hydrolase (EC 3.5.4.19), encoded by 152331_._26_._peg_._244.
- H+ + phosphoribosylformiminoaicar-phosphate <=> phosphoribulosylformimino-AICAR-phosphate in the cytosol. N-(5'-Phospho-D-ribosylformimino)-5-amino-1- (5''-phospho-D-ribosyl)-4-imidazolecarboxamide ketol-isomerase (EC 5.3.1.16), encoded by 152331_._26_._peg_._247.
- L-Glutamine + phosphoribulosylformimino-AICAR-phosphate => L-Glutamate + 2 H+ + D-erythro-imidazol-glycerol-phosphate + AICAR in the cytosol. Imidazole-glycerol-3-phosphate synthase (EC 2.4.2.-, 4.1.3.-, 4.3.2.10), encoded by 152331_._26_._peg_._246.
- D-erythro-imidazol-glycerol-phosphate => H2O + imidazole acetol-phosphate in the cytosol. D-erythro-1-(Imidazol-4-yl)glycerol 3-phosphate hydro-lyase (EC 4.2.1.19), encoded by 152331_._26_._peg_._249.